Artificial reactions in an organism or community that the file does not name
Subsystem of Genome-scale metabolic model for hepatocytes, iHepatocytes2322 (SysBioChalmers/EnzymeConstrained_humanModels), a genome-scale metabolic model of an organism or community that the file does not name. It holds 10 reactions.

reaction | equation | compartment | EC | gene rule | PMID
HMR_9725 | NADP+ [cytosol] + NADPH [nucleus] ⇌ NADP+ [nucleus] + NADPH [cytosol] | several | - | - | -
vitaminA | 11-cis-retinol [cytosol] + 18-hydroxy-all-trans-retinoate [cytosol] + 18-hydroxy-all-trans-retinoate [endoplasmic reticulum] + 4-hydroxyvitamin A1 [cytosol] + 4-hydroxyvitamin A1 [endoplasmic reticulum] + 4-OH-13-cis-retinal [cytosol] + 4-OH-13-cis-retinal [endoplasmic reticulum] + 4-OH-retinal [cytosol] + 4-OH-retinal [endoplasmic reticulum] + 4-oxo-13-cis-retinoate [endoplasmic reticulum] + 4-oxo-9-cis-retinal [cytosol] + 4-oxo-9-cis-retinal [endoplasmic reticulum] + 4-oxo-9-cis-retinoyl-beta-glucuronide [cytosol] + 4-oxo-9-cis-retinoyl-beta-glucuronide [endoplasmic reticulum] + 4-oxo-all-trans-retinoate [cytosol] + 4-oxo-all-trans-retinoate [endoplasmic reticulum] + 4-oxoretinol [cytosol] + 5,8-epoxy-13-cis-retinoate [cytosol] + 9-cis-retinol [cytosol] + N-retinylidene-N-retinylethanolamine [cytosol] → vitamin A derivatives [cytosol] | several | - | - | -
cofactors_vitamins | N6-(lipoyl)lysine [cytosol] + biotin [cytosol] + CoA [cytosol] + cobamide-coenzyme [mitochondrion] + cytochrome-C [mitochondrion] + FADH2 [cytosol] + L-carnitine [cytosol] + NADH [cytosol] + NADPH [cytosol] + riboflavin [cytosol] + tetrahydrobiopterin [cytosol] + THF [cytosol] + ubiquinol [mitochondrion] + 0.1 vitamin A derivatives [cytosol] + 0.1 vitamin D derivatives [cytosol] + 0.1 vitamin E derivatives [cytosol] → cofactors and vitamins [cytosol] | several | - | - | -
biomass_components | alanine [cytosol] + arginine [cytosol] + asparagine [cytosol] + aspartate [cytosol] + cholesterol [cytosol] + cholesterol-ester pool [endoplasmic reticulum] + CL pool [cytosol] + cysteine [cytosol] + DNA [nucleus] + DNA-5-methylcytosine [nucleus] + glutamate [cytosol] + glutamine [cytosol] + glycine [cytosol] + histidine [cytosol] + isoleucine [cytosol] + leucine [cytosol] + lipid droplet [cytosol] + lysine [cytosol] + methionine [cytosol] + phenylalanine [cytosol] + phosphatidate-LD-TAG pool [cytosol] + PI pool [cytosol] + proline [cytosol] + RNA [cytosol] + serine [cytosol] + SM pool [cytosol] + threonine [cytosol] + tryptophan [cytosol] + tyrosine [cytosol] + valine [cytosol] + glycogen [cytosol] + cofactors and vitamins [cytosol] → | several | - | - | -
vitaminD | 24-oxo-1alpha,23,25-trihydroxyvitamin D3 [cytosol] + 24-oxo-1alpha,23,25-trihydroxyvitamin D3 [mitochondrion] + 25-hydroxyvitamin D3-26,23-lactone [cytosol] + 25-hydroxyvitamin D3-26,23-lactone [mitochondrion] → vitamin D derivatives [cytosol] | several | - | - | -
vitaminE | 3-carboxy-alpha-chromanol + gamma-CEHC-glucuronide → vitamin E derivatives | cytosol | - | - | -
xenobiotics | (1aalpha,2beta,3alpha,11calpha)-1a,2,3,11c-tetrahydro-6,11-dimethylbenzo[6,7]phenanthro[3,4-b]oxirene-2,3-diol + (1R)-hydroxy-(2R)-glutathionyl-1,2-dihydronaphthalene + (1S)-hydroxy-(2S)-glutathionyl-1,2-dihydronaphthalene + 1,2-dihydroxy-3,4-epoxy-1,2,3,4-tetrahydronaphthalene + 1,2-naphthoquinone + 1,4-naphthoquinone + 1-naphthylamine + 1-nitro-5,6-dihydroxy-dihydronaphthalene + 1-nitro-5-glutathionyl-6-hydroxy-5,6-dihydronaphthalene + 1-nitro-5-hydroxy-6-glutathionyl-5,6-dihydronaphthalene + 1-nitro-7-glutathionyl-8-hydroxy-7,8-dihydronaphthalene + 1-nitro-7-hydroxy-8-glutathionyl-7,8-dihydronaphthalene + 2,2-dichloro-1,1-ethanediol + 2,3-dihydro-2-S-glutathionyl-3-hydroxy bromobenzene + 2-bromophenol + 3,4-dihydro-3-hydroxy-4-S-glutathionyl bromobenzene + 3-succinoylpyridine + 4-(methylnitrosamino)-1-(1-oxido-3-pyridinyl)-1-butanone + 4-(methylnitrosamino)-1-(3-pyridyl)-1-butanol glucuronide + 4-(methylnitrosamino)-1-(3-pyridyl-N-oxide)-1-butanol + 4,5-dihydro-4-hydroxy-5-S-glutathionyl-benzo[a]pyrene + 4-bromo-3,5-cyclohexadiene-1,2-dione + 6-[2,3-dihydroxy-1-(hydroxymethyl)propyl]-1,2-dihydro-7-hydroxy-9-methoxy-cyclopenta[c][1]benzopyran-3,4-dione + 7,8-dihydro-7-hydroxy-8-S-glutathionyl-benzo[a]pyrene + 7-hydroxymethyl-12-methylbenz[a]anthracene sulfate + 9-hydroxybenzo[a]pyrene-4,5-oxide + aflatoxin B1-endo-8,9-epoxide + aflatoxin B1-exo-8,9-epoxide-GSH + aflatoxin M1-8,9-epoxide + aflatoxin Q1 + benzo[a]pyrene-7,8-dihydrodiol-9,10-oxide + dichloroacetate + gamma-hydroxy-3-pyridinebutanoate + 2 hydrobromic acid + hydrochloride + nitrogen + NNAL-N-glucuronide + N-nitrosomethanamine + S-(1,2-dichlorovinyl)glutathione + S-(2,2-dichloro-1-hydroxy)ethyl glutathione + S-(2-hydroxyethyl)glutathione + trans-5,6-dihydro-5,6-dihydroxy-7,12-dimethylbenz[a]anthracene + trichloroethanol glucuronide → | cytosol | - | - | -
arachidonates | (11R)-HPETE [cytosol] + (13E)-11alpha-hydroxy-9,15-dioxoprost-13-enoate [cytosol] + (13E)-tetranor-16-carboxy-LTE4 [compartment p] + (18R)-hydroxy-(5Z,8Z,11Z,14Z,16E)-eicosapentaenoic acid [cytosol] + 10,11-dihydro-12R-hydroxy-LTC4 [cytosol] + 10,11-dihydro-12R-hydroxy-LTC4 [mitochondrion] + 10,11-dihydro-12R-hydroxy-LTC4 [compartment p] + 10-HETE [cytosol] + 10-HETE [endoplasmic reticulum] + 10-hydroxy-octadec-(12Z)-enoate-9-beta-D-glucuronide [cytosol] + 10-hydroxy-octadec-(12Z)-enoate-9-beta-D-glucuronide [endoplasmic reticulum] + 11,12,15-THETA [cytosol] + 11,12-DHET [cytosol] + 11,12-dihydroxy-(5E,7E,9E,14Z)-eicosatetraenoate [cytosol] + 11,14,15-THETA [cytosol] + 11,15-cyclo-8,12,14-trihydroxy-(5Z,9E)-eicosadienoic acid [cytosol] + 11beta-hydroxyandrost-4-ene-3,17-dione [cytosol] + 11beta-hydroxyandrost-4-ene-3,17-dione [mitochondrion] + 11beta-hydroxyandrost-4-ene-3,17-dione [endoplasmic reticulum] + 11-HETE [cytosol] + 11-HpODE [cytosol] + 11-trans-LTE4 [cytosol] + 12,20-diHETE [cytosol] + 12,20-diHETE [endoplasmic reticulum] + 12,20-dioxo-LTB4 [cytosol] + 12-epi-LTB4 [cytosol] + 12-hetre [cytosol] + 12-hydroperoxyeicosatetraenoate-glyceryl-ester [cytosol] + 12-hydroxy-13-O-D-glucuronoside-octadec-(9Z)-enoate [cytosol] + 12-hydroxy-13-O-D-glucuronoside-octadec-(9Z)-enoate [endoplasmic reticulum] + 12-hydroxy-arachidonate [endoplasmic reticulum] + 12-O-D-glucuronoside-13-hydroxyoctadec-(9Z)-enoate [cytosol] + 12-O-D-glucuronoside-13-hydroxyoctadec-(9Z)-enoate [endoplasmic reticulum] + 12-oxo-10,11-dihydro-20-COOH-LTB4 [cytosol] + 12-oxo-10,11-dihydro-20-COOH-LTB4 [endoplasmic reticulum] + 12-oxo-c-LTB3 [endoplasmic reticulum] + 12-oxoETE [cytosol] + 13(S)-HODE [cytosol] + 13,14-dihydro-15-keto-PGD2 [cytosol] + 13,14-dihydro-lipoxin A4 [cytosol] + 13-cis-retinoyl-beta-D-glucuronide [endoplasmic reticulum] + 13-HETE [cytosol] + 14,15-DHET [cytosol] + 14,15-EET [endoplasmic reticulum] + 15(S)-HEPE [cytosol] + 15(S)-HETrE [cytosol] + 15-deoxy-delta-12,14-PGD2 [cytosol] + 15-deoxy-delta-12,14-PGJ2 [cytosol] + 15-deoxy-PGD2 [cytosol] + 15-epi-lipoxin A4 [cytosol] + 15-epi-lipoxin A4 [compartment p] + 15-epi-lipoxin A4 [endoplasmic reticulum] + 15-epi-lipoxin A5 [cytosol] + 15-epi-lipoxin A5 [compartment p] + 15-epi-lipoxin A5 [endoplasmic reticulum] + 15-epi-lipoxin B4 [cytosol] + 15-epi-lipoxin B4 [compartment p] + 15-epi-lipoxin B4 [endoplasmic reticulum] + 15-epi-lipoxin B5 [cytosol] + 15-epi-lipoxin B5 [compartment p] + 15-epi-lipoxin B5 [endoplasmic reticulum] + 15-keto-prostaglandin F2alpha [cytosol] + 15-oxo-prostaglandin E2-glyceryl ester [cytosol] + 16(R)-HETE [cytosol] + 16,18-oxo-18-CoA-dinor-LTE4 [compartment p] + 17-HETE [cytosol] + 18-COOH-LTB4 [mitochondrion] + 18-COOH-LTE4 [compartment p] + 18-HETE [cytosol] + 19(S)-HETE [cytosol] + 20-hydroxy-5S-HETE [cytosol] + 20-hydroxy-LTB5 [cytosol] + 20-hydroxy-LTB5 [endoplasmic reticulum] + 20-OH-hepoxilin A3 [cytosol] + 20-OH-hepoxilin A3 [endoplasmic reticulum] + 20-trihydroxy-LTB4 [cytosol] + 3(S),10(R)-OH-octadeca-6-trans-4,12-cis-trienoate [mitochondrion] + 3(S),10(R)-OH-octadeca-6-trans-4,12-cis-trienoate [compartment p] + 5(S),6(S)-epoxy-15(R)-HEPE [nucleus] + 5(S)-HEPE [compartment p] + 5(S)-HpEPE [nucleus] + 5,12,18R-TriHEPE [cytosol] + 5,12,20-TriHETE [cytosol] + 5,12-dihydroxy-(6E)-LTB5 [cytosol] + 5,15-DiHETE [cytosol] + 5,6-DHET [cytosol] + 5,6-EET [endoplasmic reticulum] + 5,6-epoxy-(8Z)-tetradecenoic acid [cytosol] + 5-oxo-12(R)-hydroxy-eicosa-(8E,10E,14Z)-trienoyl-CoA [cytosol] + 5-oxo-12(R)-hydroxy-eicosa-(8E,10E,14Z)-trienoyl-CoA [endoplasmic reticulum] + 5-oxo-12(S)-hydroxy-eicosa-(8E,10E,14Z)-trienoyl-CoA [cytosol] + 5-oxo-12(S)-hydroxy-eicosa-(8E,10E,14Z)-trienoyl-CoA [endoplasmic reticulum] + 6,7-dihydro-12-epi-LTB4 [cytosol] + 6,7-dihydro-12-epi-LTB4 [mitochondrion] + 6,7-dihydro-12-epi-LTB4 [compartment p] + 6,7-dihydro-LTB4 [cytosol] + 6,7-dihydro-LTB4 [mitochondrion] + 6,7-dihydro-LTB4 [compartment p] + 6,7-dihydro-LTB4 [endoplasmic reticulum] + 6-oxo-prostaglandin E1 [cytosol] + 6-oxo-prostaglandin F1alpha [endoplasmic reticulum] + 6-trans-12-epi-LTB4 [cytosol] + 6-trans-12-epi-LTB4 [mitochondrion] + 6-trans-12-epi-LTB4 [compartment p] + 6-trans-LTB4 [cytosol] + 6-trans-LTB4 [mitochondrion] + 6-trans-LTB4 [compartment p] + 7-HETE [cytosol] + 8(S)-HETE [cytosol] + 8,9-DHET [cytosol] + 8,9-EET [endoplasmic reticulum] + 8,9-epoxy-(5Z)-tetradecenoic acid [cytosol] + 8-HETE [cytosol] + 9-HETE [cytosol] + hepoxilin A3-c [cytosol] + hepoxilin A3-c [compartment p] + leukotriene D5 [cytosol] + lipoxin A4 [nucleus] + lipoxin A4 [compartment p] + lipoxin A4 [endoplasmic reticulum] + lipoxin B4 [compartment p] + lipoxin B4 [endoplasmic reticulum] + N-acetyl-LTE4 [cytosol] + N-acetyl-LTE4 [nucleus] + omega-carboxy-trinor-LTB4 [mitochondrion] + omega-carboxy-trinor-LTB4 [compartment p] + prostaglandin E2 [endoplasmic reticulum] + prostaglandin E3 [nucleus] + prostaglandin H1 [endoplasmic reticulum] + prostaglandin J2 [endoplasmic reticulum] + prostaglandin-PGB2-glyceryl ester [cytosol] + prostaglandin-PGE2-1-glyceryl ester [cytosol] + prostaglandin-PGE2-3-glyceryl ester [cytosol] + S-(11-hydroxy-9-deoxy-delta12-PGD2)-glutathione [cytosol] + S-(11-OH-9-deoxy-delta9,12-PGD2)-glutathione [cytosol] + S-(PGA1)-glutathione [cytosol] + S-(PGA2)-glutathione [cytosol] + S-(PGJ2)-glutathione [cytosol] + trioxilin A3 [cytosol] + trioxilin A3 [compartment p] + trioxilin A3 [endoplasmic reticulum] + trioxilin B3 [cytosol] → | several | - | - | -
steroids | 16alpha-hydroxyestrone [cytosol] + 16alpha-hydroxyestrone [endoplasmic reticulum] + 19-hydroxytestosterone [endoplasmic reticulum] + 21-hydroxyallopregnanolone [cytosol] + 27alpha-hydroxy-7-dehydrocholesterol [cytosol] + 2-hydroxy-17beta-estradiol-1-S-glutathione [cytosol] + 2-hydroxy-17beta-estradiol-1-S-glutathione [mitochondrion] + 2-hydroxy-17beta-estradiol-1-S-glutathione [compartment p] + 2-hydroxy-17beta-estradiol-1-S-glutathione [endoplasmic reticulum] + 2-hydroxy-17beta-estradiol-4-S-glutathione [cytosol] + 2-hydroxy-17beta-estradiol-4-S-glutathione [mitochondrion] + 2-hydroxy-17beta-estradiol-4-S-glutathione [compartment p] + 2-hydroxy-17beta-estradiol-4-S-glutathione [endoplasmic reticulum] + 2-hydroxy-3-methoxy-17beta-estradiol [cytosol] + 2-hydroxy-3-methoxyestrone [cytosol] + 2-hydroxyestradiol-17beta [compartment l] + 2-hydroxyestradiol-17beta [endoplasmic reticulum] + 2-hydroxyestrone-1-S-glutathione [cytosol] + 2-hydroxyestrone-1-S-glutathione [mitochondrion] + 2-hydroxyestrone-1-S-glutathione [compartment p] + 2-hydroxyestrone-1-S-glutathione [endoplasmic reticulum] + 2-hydroxyestrone-4-S-glutathione [cytosol] + 2-hydroxyestrone-4-S-glutathione [mitochondrion] + 2-hydroxyestrone-4-S-glutathione [compartment p] + 2-hydroxyestrone-4-S-glutathione [endoplasmic reticulum] + 2-methoxyestradiol-17beta [cytosol] + 2-methoxyestrone [cytosol] + 2-methoxyestrone [endoplasmic reticulum] + 3alpha,7alpha,12alpha,25-tetrahydroxy-5beta-cholestane-24-one [endoplasmic reticulum] + 3alpha-hydroxy-5alpha-pregnan-20-one [cytosol] + 3-monoiodo-L-thyronine [endoplasmic reticulum] + 3-O-methyldopa [cytosol] + 4-(2-amino-3-hydroxyphenyl)-4-oxobutanoic acid-O-glucoside [cytosol] + 4-(methylnitrosamino)-1-(1-oxido-3-pyridinyl)-1-butanone [cytosol] + 4,6,7-trihydroxy-1,2,3,4-tetrahydroisoquinoline [cytosol] + 4,6-dihydroxyquinoline [cytosol] + 4,8-dihydroxyquinoline [cytosol] + 4-hydroxy-17beta-estradiol-2-S-glutathione [cytosol] + 4-hydroxy-17beta-estradiol-2-S-glutathione [mitochondrion] + 4-hydroxy-17beta-estradiol-2-S-glutathione [compartment p] + 4-hydroxy-17beta-estradiol-2-S-glutathione [endoplasmic reticulum] + 4-hydroxy-2-nonenal [cytosol] + 4-hydroxyestrone-2-S-glutathione [cytosol] + 4-hydroxyestrone-2-S-glutathione [mitochondrion] + 4-hydroxyestrone-2-S-glutathione [compartment p] + 4-hydroxyestrone-2-S-glutathione [endoplasmic reticulum] + 4-methoxy-17beta-estradiol [cytosol] + 4-methoxyestrone [cytosol] + estrone-2,3-semiquinone [endoplasmic reticulum] + estrone-3,4-semiquinone [endoplasmic reticulum] + methaneselenol [cytosol] → | several | - | - | -
others | 1,2-dehydrosalsolinol [cytosol] + 1,2-D-glucosyl-5-D-(galactosyloxy)-L-lysine-procollagen [cytosol] + 1-alkenyl-2-acylglycerol [cytosol] + 1D-myo-inositol-3,4,5,6-tetrakisphosphate [cytosol] + 1-lysolecithin pool [cytosol] + 1-pyrroline-2-carboxylate [cytosol] + 2-trans,6-trans-farnesal [cytosol] + 3-(methylthio)propionic acid [cytosol] + 3,3,5-triiodo-L-thyronine-beta-D-glucuronoside [cytosol] + 3,3,5-triiodo-L-thyronine-beta-D-glucuronoside [endoplasmic reticulum] + 3,4-dihydroxymandelate [cytosol] + 3,5,3,5-tetraiodo-L-thyronine-beta-D-glucuronoside [cytosol] + 3,5,3,5-tetraiodo-L-thyronine-beta-D-glucuronoside [endoplasmic reticulum] + 3,5-dihydroxy-3,4-dihydro-1,4-benzothiazine [cytosol] + 4-acetamidobutanoate [cytosol] + 5,6-indolequinone-2-carboxylate [cytosol] + 5,9,11-trihydroxyprosta-(6E,14Z)-dien-1-oate [cytosol] + 5,9-cyclo-6,8,12-trihydroxy-(10E,14Z)-eicosadienoic acid [cytosol] + 5-amino-2-oxopentanoic acid [compartment p] + 5-guanidino-2-oxopentanoate [compartment p] + 5-methoxyindoleacetate [cytosol] + 5-S-glutathionyl-aminochrome reduced [cytosol] + 6-pyruvoyltetrahydropterin [nucleus] + 7alpha,25-dihydroxy-4-cholesten-3-one [endoplasmic reticulum] + 7alpha-hydroxy-3-oxo-4-cholestenoic acid [mitochondrion] + 9,11,15-trihydroxyprosta-(5Z,13E)-dien-1-oate [cytosol] + acetamidopropanal [cytosol] + acetamidopropanal [compartment p] + adenylated molybdopterin [cytosol] + azelaic acid [cytosol] + dTDP-6-deoxy-L-mannose [cytosol] + GQ1c [cytosol] + imidazole-4-acetate [cytosol] + imidazole-4-acetate [mitochondrion] + methyl-indole-3-acetate [cytosol] + mitoACP [mitochondrion] + N,N-dimethylindoliumolate [cytosol] + N-acetyl-5-methoxykynuramine [cytosol] + nitryl-chloride [cytosol] + PAP [compartment l] + peptide sans lysine [endoplasmic reticulum] + peroxynitrite [cytosol] + phytosphingosine [cytosol] + S-[2-carboxy-1-(1H-imidazol-4-yl)ethyl]-3-thiolactate [cytosol] + selenohomocysteine [cytosol] + selenomethionine-se-oxide [cytosol] + spermidine dialdehyde [cytosol] + spermidine dialdehyde [compartment p] + spermidine dialdehyde [compartment s] + spermine dialdehyde [cytosol] + spermine dialdehyde [compartment p] + taurodeoxycholate [cytosol] + taurodeoxycholate [compartment p] + UDP-xylose [Golgi apparatus] + ureidoglycolate [cytosol] → | several | - | - | -